One subsystem of 28080.85 (emmamglass/Bacterial_Pathogens_GENRE_Database), a genome-scale metabolic model of Campylobacter upsaliensis: 4 reactions and 6 genes.
The model file names no subsystems; reactions are grouped by the subsystem or pathway that their identifiers have in BiGG, VMH, KEGG or MetaCyc, so a group may be only a fragment of its pathway.
The model names genes by KEGG entries, such as des:DSOUD_0077. These are probably homologs, not this organism's own genes.

1. rxn07824, EC 1.12.99.6, 1.2.7.1, 1.2.99.2
   2,4-Diamino-6-nitrotoluene <-> 2,4-Diamino-6-hydroxylaminotoluene  (cytosol)
   Genes: des:DSOUD_0077 or mel:Metbo_0485 or thet:F1847_01700 or dap:Dacet_2486

2. rxn07804, EC 1.-.-.-
   Trinitrotoluene + 2 NADPH + 2 H+ <-> 4-Hydroxylamino-2,6-dinitrotoluene + H2O + 2 NADP  (cytosol)
   Genes: psk:U771_26120 or mgos:DIU38_024545

3. rxn07807, EC 1.-.-.-
   2 NADH + 2 H+ + Trinitrotoluene <-> H2O + 2 NAD + 4-Hydroxylamino-2,6-dinitrotoluene  (cytosol)
   Genes: psk:U771_26120 or mgos:DIU38_024545

4. rxn07832, EC 1.-.-.-
   2 NADH + 2 H+ + Trinitrotoluene <-> 2-Hydroxylamino-4,6-dinitrotoluene + H2O + 2 NAD  (cytosol)
   Genes: psk:U771_26120 or mgos:DIU38_024545

Subsystem: Nitrotoluene degradation